Organism: Rattus norvegicus
Category: Metabolic

Reactions:
1. NADH + Dihydroxyacetone phosphate + Hydrogen Ion => NAD + Glycerol 3-phosphate; catalyst: Glycerol-3-phosphate dehydrogenase [NAD(+)], cytoplasmic (Gpd1l)
2. Isoheneicosanoyl-CoA + Glycerol 3-phosphate => Coenzyme A + LPA(i-21:0/0:0); catalyst: Glycerol-3-phosphate acyltransferase 2, mitochondrial (Gpat2)
3. Transport: LPA(i-21:0/0:0) [Mitochondrial Outer Membrane] => LPA(i-21:0/0:0) [Endoplasmic Reticulum Membrane]
4. LPA(i-21:0/0:0) + Tetradecanoyl-CoA => Coenzyme A + PA(i-21:0/14:0); catalyst: 1-acylglycerol-3-phosphate O-acyltransferase 1
5. Water + PA(i-21:0/14:0) => DG(i-21:0/14:0/0:0) + Phosphate; catalyst: Lipin 2
6. DG(i-21:0/14:0/0:0) + Isododecanoyl-CoA => TG(i-21:0/14:0/i-12:0) + Coenzyme A; catalyst: Diacylglycerol O-acyltransferase (Dgat1)

Linked pathways:
Glycolysis via Dihydroxyacetone phosphate

Proteins:
Glycerol-3-phosphate dehydrogenase [NAD(+)] (Gpd1l, D3ZAP9); Glycerol-3-phosphate acyltransferase 2, mitochondrial (Gpat2, D3ZI76); 1-acylglycerol-3-phosphate O-acyltransferase 1; Lipin 2; Diacylglycerol O-acyltransferase 1 (Dgat1, Q9ERM3)

Metabolites:
Coenzyme A; DG(i-21:0/14:0/0:0); Dihydroxyacetone phosphate; Glycerol 3-phosphate; Hydrogen Ion; Isododecanoyl-CoA; Isoheneicosanoyl-CoA; LPA(i-21:0/0:0); NAD; NADH; PA(i-21:0/14:0); Phosphate; TG(i-21:0/14:0/i-12:0); Tetradecanoyl-CoA; Water

Description:
A triglyceride (TG, triacylglycerol, TAG, or triacylglyceride) is an ester derived from glycerol and three fatty acids. Triglycerides are the main constituents of body fat in humans and other animals, as well as vegetable fat. They are also present in the blood to enable the bidirectional transference of adipose fat and blood glucose from the liver, and are a major component of human skin oils (Wikipedia). De novo biosynthesis of triglycerides is also known as the phosphatidic acid pathway, and it is mainly associated with the liver and adipose tissue. All membrane-localized enzymes are coloured dark green in the image. First, dihydroxyacetone phosphate (or glycerone phosphate) from glycolysis is used by the cytosolic enzyme glycerol-3-phosphate dehydrogenase [NAD(+)] to synthesize sn-glycerol 3-phosphate. Second, the mitochondrial outer membrane enzyme glycerol-3-phosphate acyltransferase esterifies an acyl-group to the sn-1 position of sn-glycerol 3-phosphate to form 1-acyl-sn-glycerol 3-phosphate (lysophosphatidic acid or LPA). The next three steps are localized to the endoplasmic reticulum membrane. The enzyme 1-acyl-sn-glycerol-3-phosphate acyltransferase converts LPA into phosphatidic acid (1,2-diacyl-sn-glycerol 3-phosphate) by esterifying an acyl-group to the sn-2 position of the glycerol backbone. Next, magnesium-dependent phosphatidate phosphatase catalyzes the conversion of phosphatidic acid into diacylglycerol. Last, the enzyme diacylglycerol O-acyltransferase synthesizes triacylglycerol from diacylglycerol and a fatty acyl-CoA.

Pathway: De Novo Triacylglycerol Biosynthesis TG(i-21:0/14:0/i-12:0) (SMP0107615, PW108656)